bin_7_metaspades (gzampieri/coco_paper): Pyruvate metabolism
Organism: an organism or community that the file does not name
7 reactions and 14 genes.
The model file names no subsystems; reactions are grouped by the subsystem or pathway that their identifiers have in BiGG, VMH, KEGG or MetaCyc, so a group may be only a fragment of its pathway.

reaction | equation | compartment | EC | gene rule | PMID
Acetaldehyde dehydrogenase (acetylating) | Acetaldehyde + Coenzyme A + Nicotinamide adenine dinucleotide <=> Acetyl-CoA + H+ + Nicotinamide adenine dinucleotide - reduced | cytosol | 1.2.1.10 | bin_7_metaspades__3_145 or bin_7_metaspades__8_13 | -
Phosphotransacetylase | Acetyl-CoA + Phosphate <=> Acetyl phosphate + Coenzyme A | cytosol | 2.3.1.8 | - | -
Acetate kinase | Acetate + ATP <=> Acetyl phosphate + ADP | cytosol | 2.7.2.15 | bin_7_metaspades__3_22 or bin_7_metaspades__7_2 | -
Acetyl-CoA synthetase | Acetate + ATP + Coenzyme A => Acetyl-CoA + AMP + Diphosphate | cytosol | 6.2.1.1 | - | -
Sodium transport out via ABC system | ATP [cytosol] + H2O [cytosol] + Sodium [cytosol] => ADP [cytosol] + H+ [cytosol] + Phosphate [cytosol] + Sodium [extracellular space] | several | 3.6.3.15, 3.6.3.7 | bin_7_metaspades__3_81 | -
Oxaloacetate decarboxylase | H+ + Oxaloacetate => CO2 + Pyruvate | cytosol | 4.1.1.3 | bin_7_metaspades__2_64 or bin_7_metaspades__6_85 or (bin_7_metaspades__18_3 and bin_7_metaspades__2_64) or (bin_7_metaspades__2_129 and bin_7_metaspades__2_64) | -
Pyruvate formate lyase | Coenzyme A + Pyruvate => Acetyl-CoA + Formate | cytosol | 2.3.1.54 | bin_7_metaspades__18_10 or bin_7_metaspades__18_9 or bin_7_metaspades__5_119 or (bin_7_metaspades__18_10 and bin_7_metaspades__18_9) or (bin_7_metaspades__3_37 and bin_7_metaspades__3_38) | -